Morganella_morganii_subsp_morganii_KT (opencobra/cobratoolbox): Ubiquinone and other terpenoid-quinone biosynthesis
Organism: Morganella morganii
27 reactions and 24 genes.

1. oxidoreductase (2OMMBOX)
   2-Octaprenyl-3-methyl-6-methoxy-1,4-benzoquinone + NADPH + O2 → H2O + NADP+ + 2-Octaprenyl-3-methyl-5-hydroxy-6-methoxy-1,4-benzoquinone  (cytosol)
   Genes: g.24411.CDS.678 or g.24411.CDS.3468

2. S-adenosylmethione:2-demthylmenaquinole methyltransferase (menaquinone 8) (AMMQLT8), EC 2.1.1.163
   2-Demethylmenaquinol 8 + S-Adenosyl-L-methionine → S-Adenosyl-L-homocysteine + H+ + Menaquinol 8  (cytosol)
   Genes: 1124991.3.peg.3076

3. S-adenosylmethione:2-demthylmenaquinone methyltransferase (menaquinone 8) (AMMQT8r)
   2-Demethylmenaquinone 8 + S-Adenosyl-L-methionine ⇌ S-Adenosyl-L-homocysteine + H+ + Menaquinone 8  (cytosol)
   Genes: g.24411.CDS.3002

4. 2-heptaprenyl-1,4-naphthoquinone methyltransferase (EC 2.1.1.163) (PHYQS)
   S-Adenosyl-L-methionine + Demethylphylloquinone ⇌ S-Adenosyl-L-homocysteine + H+ + phylloquinone  (cytosol)
   Genes: g.24411.CDS.3002

5. Chorismate pyruvate lyase (CHRPL), EC 4.1.3.40
   chorismate → 4-hydroxybenzoate + pyruvate  (cytosol)
   Genes: 1124991.3.peg.3115

6. Hydroxybenzoate octaprenyltransferase (HBZOPT), EC 2.5.1.39
   4-hydroxybenzoate + all-trans-Octaprenyl diphosphate → 3-Octaprenyl-4-hydroxybenzoate + Diphosphate  (cytosol)
   Genes: 1124991.3.peg.3114

7. Octaprenyl-hydroxybenzoate decarboxylase (OPHBDC), EC 4.1.1.98
   3-Octaprenyl-4-hydroxybenzoate + H+ → 2-Octaprenylphenol + CO2  (cytosol)
   Genes: 1124991.3.peg.3068 and 1124991.3.peg.437

8. R04987 (NOPHMO)
   2-Octaprenylphenol + H+ + NADPH + O2 → 2-Octaprenyl-6-hydroxyphenol + H2O + NADP+  (cytosol)
   Genes: g.24411.CDS.3084

9. 2-octaprenyl-6-hydroxyphenol methylase (OHPHM), EC 2.1.1.222
   2-Octaprenyl-6-hydroxyphenol + S-Adenosyl-L-methionine → 2-Octaprenyl-6-methoxyphenol + S-Adenosyl-L-homocysteine + H+  (cytosol)
   Genes: 1124991.3.peg.1782

10. 2-octaprenyl-6-methoxyphenol hydroxylase (2OMPHH)
   2-Octaprenyl-6-methoxyphenol + O2 → 2-Octaprenyl-6-methoxy-1,4-benzoquinone + H2O  (cytosol)
   Genes: g.24411.CDS.3388

11. 2-octaprenyl-6-methoxyphenol hydroxylase (OMPHHX)
   2-Octaprenyl-6-methoxyphenol + 0.5 O2 → 2-Octaprenyl-6-methoxy-1,4-benzoquinol  (cytosol)
   Genes: 1124991.3.peg.3169

12. 2-Octaprenyl-6-methoxy-benzoquinol methylase (OMBZLM), EC 2.1.1.201
   2-Octaprenyl-6-methoxy-1,4-benzoquinol + S-Adenosyl-L-methionine → 2-Octaprenyl-3-methyl-6-methoxy- 1,4-benzoquinol + S-Adenosyl-L-homocysteine + H+  (cytosol)
   Genes: 1124991.3.peg.3076

13. 2-Octaprenyl-3-methyl-6-methoxy-1,4-benzoquinol hydroxylase (OMMBLHX)
   2-Octaprenyl-3-methyl-6-methoxy- 1,4-benzoquinol + 0.5 O2 → 2-Octaprenyl-3-methyl-5-hydroxy-6-methoxy-1,4-benzoquinol  (cytosol)
   Genes: 1124991.3.peg.3168 or 1124991.3.peg.751

14. 3-Dimethylubiquinonol 3-methyltransferase (DMQMT), EC 2.1.1.64
   2-Octaprenyl-3-methyl-5-hydroxy-6-methoxy-1,4-benzoquinol + S-Adenosyl-L-methionine → S-Adenosyl-L-homocysteine + H+ + Ubiquinol-8  (cytosol)
   Genes: 1124991.3.peg.1782

15. 2-Octaprenyl-3-methyl-6-methoxy-1,4-benzoquinol hydroxylase (anaerobic) (OMMBLHX3)
   2-Octaprenyl-3-methyl-6-methoxy- 1,4-benzoquinol + 2 ATP + 3 H2O + NAD+ → 2-Octaprenyl-3-methyl-5-hydroxy-6-methoxy-1,4-benzoquinol + 2 ADP + 3 H+ + NADH + 2 phosphate  (cytosol)

16. 2-octaprenyl-6-methoxyphenol hydroxylase (anaerobic) (OMPHHX3)
   2-Octaprenyl-6-methoxyphenol + 2 ATP + 3 H2O + NAD+ → 2-Octaprenyl-6-methoxy-1,4-benzoquinol + 2 ADP + 3 H+ + NADH + 2 phosphate  (cytosol)

17. 2-Octaprenylphenol hydroxylase (OPHHX)
   2-Octaprenylphenol + 0.5 O2 → 2-Octaprenyl-6-hydroxyphenol  (cytosol)
   Genes: 1124991.3.peg.3074

18. 2-Octaprenylphenol hydroxylase (anaerobic) (OPHHX3)
   2-Octaprenylphenol + 2 ATP + 3 H2O + NAD+ → 2-Octaprenyl-6-hydroxyphenol + 2 ADP + 3 H+ + NADH + 2 phosphate  (cytosol)

19. isochorismate synthase (ICHORS), EC 5.4.4.2
   chorismate ⇌ Isochorismate  (cytosol)
   Genes: 1124991.3.peg.465

20. 2-succinyl-5-enolpyruvyl-6-hydroxy-3-cyclohexene-1-carboxylic-acid synthase (SEPHCHS)
   2-Oxoglutarate + H+ + Isochorismate → 2-Succinyl-5-enolpyruvyl-6-hydroxy-3-cyclohexene-1-carboxylate + CO2  (cytosol)
   Genes: 1124991.3.peg.466

21. 2-succinyl-6-hydroxy-2,4-cyclohexadiene-1-carboxylate synthase (SHCHCS3), EC 4.2.99.20
   2-Succinyl-5-enolpyruvyl-6-hydroxy-3-cyclohexene-1-carboxylate → 2-Succinyl-6-hydroxy-2,4-cyclohexadiene-1-carboxylate + pyruvate  (cytosol)
   Genes: 1124991.3.peg.467

22. O-succinylbenzoate-CoA synthase (SUCBZS), EC 4.2.1.113
   2-Succinyl-6-hydroxy-2,4-cyclohexadiene-1-carboxylate → H2O + o-Succinylbenzoate  (cytosol)
   Genes: 1124991.3.peg.469

23. o-succinylbenzoate-CoA ligase (SUCBZL), EC 6.2.1.26
   ATP + CoA + o-Succinylbenzoate → AMP + Diphosphate + O-Succinylbenzoyl-CoA  (cytosol)
   Genes: 1124991.3.peg.470

24. 1,4-dihydroxy-2-naphthoyl-CoA synthase (DHNAS)
   H+ + O-Succinylbenzoyl-CoA → 1,4-Dihydroxy-2-naphthoyl-CoA + H2O  (cytosol)
   Genes: 1124991.3.peg.468

25. 1,4-dihydroxy-2-naphthoyl-CoA hydrolase (NCOAH)
   1,4-Dihydroxy-2-naphthoyl-CoA + H2O → CoA + 1,4-Dihydroxy-2-naphthoate + H+  (cytosol)
   Genes: 1124991.3.peg.598

26. 1,4-dihydroxy-2-naphthoate octaprenyltransferase (DHNAOT)
   1,4-Dihydroxy-2-naphthoate + all-trans-Octaprenyl diphosphate → 2-Demethylmenaquinone 8 + CO2 + H+ + Diphosphate  (cytosol)
   Genes: 1124991.3.peg.1640

27. naphthoate synthase (NPHS), EC 4.1.3.36
   O-Succinylbenzoyl-CoA → CoA + 1,4-Dihydroxy-2-naphthoate  (cytosol)
   Genes: g.24411.CDS.955

Genes: g.24411.CDS.678, g.24411.CDS.3468, g.24411.CDS.3388, 1124991.3.peg.3076, g.24411.CDS.3002, 1124991.3.peg.3115, 1124991.3.peg.1640, 1124991.3.peg.468, 1124991.3.peg.1782, 1124991.3.peg.3114, 1124991.3.peg.465, 1124991.3.peg.598, g.24411.CDS.3084, g.24411.CDS.955, 1124991.3.peg.3168, 1124991.3.peg.751, 1124991.3.peg.3169, 1124991.3.peg.3068, 1124991.3.peg.437, 1124991.3.peg.3074, 1124991.3.peg.466, 1124991.3.peg.467, 1124991.3.peg.470, 1124991.3.peg.469